One subsystem of testExtractMetModel (opencobra/cobratoolbox), a genome-scale metabolic model of Homo sapiens: 88 reactions and 42 genes.

1. N1-Methylnicotinamide transport
   H2O [cytosol] + 1-methylnicotinamide [cytosol] + ATP [cytosol] => 1-methylnicotinamide [extracellular space] + ADP [cytosol] + H+ [cytosol] + phosphate [cytosol]
   Note: IT based on information in Bender, 2003, 2nd Ed., Nutritional Biochemistry of the Vitamins, p. 206

2. 4-Pyridoxal secretion
   H2O [cytosol] + ATP [cytosol] + 4-pyridoxate [cytosol] => ADP [cytosol] + H+ [cytosol] + phosphate [cytosol] + 4-pyridoxate [extracellular space]
   Evidence: PMID 6380540
   Note: IT Reaction correct??? (active transport)

3. glucuronidated compound transport
   H2O [cytosol] + ATP [cytosol] + 5alpha-Dihydrotestosterone glucuronide [cytosol] => ADP [cytosol] + H+ [cytosol] + phosphate [cytosol] + 5alpha-Dihydrotestosterone glucuronide [extracellular space]
   Genes: ABCC1
   Note: presumed MDR transporter NJ. Physiological

4. 5-hydroxy-L-tryptophan secretion via secretory vesicle (ATP driven)
   H2O [cytosol] + ATP [cytosol] + 5-hydroxy-L-tryptophan [cytosol] => ADP [cytosol] + H+ [cytosol] + phosphate [cytosol] + 5-hydroxy-L-tryptophan [extracellular space]
   Genes: (SLC18A1) or (SLC18A2)
   Evidence: PMID 12827358, 15383652
   Note: SAB This reaction represents the ATP driven secretion of 5htrp from the cell.  It leaves out the vesicle because that is not a compartment.  ATP:H ratio is assumed as 1:3 for vacuolar ATPase and substrate:h ratio is 1:2.  This gives a 3:2 ratio for substrate:ATP

5. Acetylcholine secretion via secretory vesicle (ATP driven)
   H2O [cytosol] + ATP [cytosol] + acetylcholine [cytosol] => ADP [cytosol] + H+ [cytosol] + phosphate [cytosol] + acetylcholine [extracellular space]
   Genes: SLC18A3
   Evidence: PMID 12827358, 15383652
   Note: SAB This reaction represents the ATP driven secretion of ach from the cell.  It leaves out the vesicle because that is not a compartment.  ATP:H ratio is assumed as 1:3 for vacuolar ATPase and substrate:h ratio is 1:2.  This gives a 3:2 ratio for substrate:ATP

6. Adrenaline secretion via secretory vesicle (ATP driven)
   H2O [cytosol] + ATP [cytosol] + Adrenaline [cytosol] => ADP [cytosol] + H+ [cytosol] + phosphate [cytosol] + Adrenaline [extracellular space]
   Genes: (SLC18A1) or (SLC18A2)
   Evidence: PMID 12827358, 15383652
   Note: SAB This reaction represents the ATP driven secretion of adrnl from the cell.  It leaves out the vesicle because that is not a compartment.  ATP:H ratio is assumed as 1:3 for vacuolar ATPase and substrate:h ratio is 1:2.  This gives a 3:2 ratio for substrate:ATP

7. glucuronidated compound transport
   H2O [cytosol] + ATP [cytosol] + 3alpha-hydroxy-5beta-androstan-17-one 3-glucosiduronic acid [cytosol] => ADP [cytosol] + H+ [cytosol] + phosphate [cytosol] + 3alpha-hydroxy-5beta-androstan-17-one 3-glucosiduronic acid [extracellular space]
   Genes: ABCC1
   Note: for MDR transport NJ

8. glucuronidated compound transport
   H2O [cytosol] + ATP [cytosol] + androsterone 3-glucosiduronic acid [cytosol] => ADP [cytosol] + H+ [cytosol] + phosphate [cytosol] + androsterone 3-glucosiduronic acid [extracellular space]
   Genes: ABCC1
   Note: for MDR transport mechanism NJ

9. B-alanine secretion via secretory vesicle (ATP driven)
   H2O [cytosol] + ATP [cytosol] + beta-alanine [cytosol] => ADP [cytosol] + H+ [cytosol] + phosphate [cytosol] + beta-alanine [extracellular space]
   Genes: SLC32A1
   Evidence: PMID 12750892, 15383652
   Note: SAB This reaction represents the ATP driven secretion of glu from the cell.  It leaves out the vesicle because a compartment is not available for that. ATP demand is not known for sure stoichiometrically, but 1:1 H coupling ratio is assumed, which could translate to 3 b-ala/ATP.

10. bilirubin beta-diglucuronide transport MDR
   H2O [cytosol] + ATP [cytosol] + bis(beta-glucosyluronate)bilirubin [cytosol] => ADP [cytosol] + H+ [cytosol] + phosphate [cytosol] + bis(beta-glucosyluronate)bilirubin [extracellular space]
   Genes: (ABCC1) or (ABCC2) or (ABCC3)

11. bilirubin monoglucuronide transport MDR
   H2O [cytosol] + ATP [cytosol] + mono(glucosyluronic acid)bilirubin(2-) [cytosol] => ADP [cytosol] + H+ [cytosol] + phosphate [cytosol] + mono(glucosyluronic acid)bilirubin(2-) [extracellular space]
   Genes: ABCC1

12. Biotin transport via sodium symport
   H2O [cytosol] + ATP [cytosol] + Sodium [extracellular space] + Biotin [extracellular space] => ADP [cytosol] + H+ [cytosol] + phosphate [cytosol] + Sodium [cytosol] + Biotin [cytosol]
   Genes: SLC5A6
   Evidence: PMID 10329687, 10334869, 12646417, 15561972, 9516450
   Note: _01-25-05 based on Wang et al., 1999, JBC, 274(21), 14875-14888. IT 03-07-05:replaced IT: now based on  Balamurugan et al, 2005, Am J Physiol Renal Physiol, 288, F823-831,2005

13. Ca ATPase, EC 3.6.3.6
   H2O [cytosol] + ATP [cytosol] + calcium(2+) [cytosol] => ADP [cytosol] + phosphate [cytosol] + H+ [extracellular space] + calcium(2+) [extracellular space]
   Genes: (ATP2B3) or (ATP2B2) or (ATP2B1) or (ATP2B4)
   Evidence: PMID 7876199, 8396145
   Note: plasma membrane version (SR and ER versions also exist) stoichiometry actually varies (number of Ca/ATP transported). See PMID: 7876199 NJ

14. cAMP transport (ATP-dependent)
   H2O [cytosol] + ATP [cytosol] + 3',5'-cyclic AMP(1-) [cytosol] => ADP [cytosol] + H+ [cytosol] + phosphate [cytosol] + 3',5'-cyclic AMP(1-) [extracellular space]
   Genes: ABCC4 or ABCC5 or ABCC5 or ABCC11
   Evidence: PMID 11447229, 12637526, 12835412, 14507663, 15631998

15. cGMP transport (ATP-dependent)
   H2O [cytosol] + ATP [cytosol] + 3',5'-cyclic GMP(1-) [cytosol] => ADP [cytosol] + H+ [cytosol] + phosphate [cytosol] + 3',5'-cyclic GMP(1-) [extracellular space]
   Genes: ABCC4 or ABCC5 or ABCC5 or ABCC11
   Evidence: PMID 11447229, 12637526, 12835412, 14507663, 15631998

16. ABC bile acid transporter
   H2O [cytosol] + ATP [cytosol] + Cholate [cytosol] => ADP [cytosol] + H+ [cytosol] + phosphate [cytosol] + Cholate [extracellular space]
   Genes: (ABCC3) or (ABCB11) or (ABCC3) or (ABCC3)
   Evidence: PMID 9738950, 9806540, 9813153
   Note: for bile acid secretion into bile NJ

17. cholesterol efflux (ATP depedent)
   H2O [cytosol] + ATP [cytosol] + cholesterol [cytosol] => ADP [cytosol] + H+ [cytosol] + phosphate [cytosol] + cholesterol [extracellular space]
   Genes: (ABCA1) or (ABCG5 and ABCG8)
   Evidence: PMID 10655069, 12600718

18. Dopamine secretion via secretory vesicle (ATP driven)
   H2O [cytosol] + ATP [cytosol] + dopaminium(1+) [cytosol] => ADP [cytosol] + H+ [cytosol] + phosphate [cytosol] + dopaminium(1+) [extracellular space]
   Genes: (SLC18A1) or (SLC18A2)
   Evidence: PMID 12827358, 15383652
   Note: SAB This reaction represents the ATP driven secretion of dopa from the cell.  It leaves out the vesicle because that is not a compartment.  ATP:H ratio is assumed as 1:3 for vacuolar ATPase and substrate:h ratio is 1:2.  This gives a 3:2 ratio for substrate:ATP

19. 17-beta-D-glucuronide transport (ATP-dependent)
   H2O [cytosol] + ATP [cytosol] + 17beta-estradiol 3-glucosiduronic acid [cytosol] => ADP [cytosol] + H+ [cytosol] + phosphate [cytosol] + 17beta-estradiol 3-glucosiduronic acid [extracellular space]
   Genes: ABCC4
   Evidence: PMID 11447229, 12637526, 12835412

20. glucuronidated compound transport
   H2O [cytosol] + ATP [cytosol] + 16-Glucuronide-estriol [cytosol] => ADP [cytosol] + H+ [cytosol] + phosphate [cytosol] + 16-Glucuronide-estriol [extracellular space]
   Genes: ABCC1
   Note: for MDR transport mechanism NJ

21. ABC transporter
   H2O [cytosol] + ATP [cytosol] + estrone 3-glucosiduronic acid [cytosol] => ADP [cytosol] + H+ [cytosol] + phosphate [cytosol] + estrone 3-glucosiduronic acid [extracellular space]
   Genes: (ABCC3) or (ABCC3) or (ABCC3)
   Evidence: PMID 11850532, 9738950, 9813153
   Note: for bile acid secretion into bile NJ

22. GABA secretion via secretory vesicle (ATP driven)
   H2O [cytosol] + ATP [cytosol] + 4-Aminobutanoate [cytosol] => ADP [cytosol] + H+ [cytosol] + phosphate [cytosol] + 4-Aminobutanoate [extracellular space]
   Genes: SLC32A1
   Evidence: PMID 12750892, 15383652
   Note: SAB This reaction represents the ATP driven secretion of glu from the cell.  It leaves out the vesicle because a compartment is not available for that. ATP demand is not known for sure stoichiometrically, but 1:1 H coupling ratio is assumed, which could translate to 3 GABA/ATP.

23. ABC bile acid transporter
   H2O [cytosol] + ATP [cytosol] + glycocholate [cytosol] => ADP [cytosol] + H+ [cytosol] + phosphate [cytosol] + glycocholate [extracellular space]
   Genes: ABCC3 or ABCB11 or ABCC3 or ABCC3 or ABCC11
   Evidence: PMID 9738950, 9806540, 9813153
   Note: for bile acid secretion into bile NJ

24. L-glutamate secretion via secretory vesicle (ATP driven), EC 3.6.3.21
   H2O [cytosol] + ATP [cytosol] + L-glutamate(1-) [cytosol] => ADP [cytosol] + H+ [cytosol] + phosphate [cytosol] + L-glutamate(1-) [extracellular space]
   Genes: (SLC17A6) or (SLC17A8) or (SLC17A7)
   Evidence: PMID 11432869, 12811560, 15383652
   Note: SAB This reaction represents the ATP driven secretion of glu from the cell.  It leaves out the vesicle because a compartment is not available for that. ATP demand is not known stoichiometrically.

25. Glycine secretion via secretory vesicle (ATP driven)
   H2O [cytosol] + ATP [cytosol] + Glycine [cytosol] => ADP [cytosol] + H+ [cytosol] + phosphate [cytosol] + Glycine [extracellular space]
   Genes: SLC32A1
   Evidence: PMID 12750892, 15383652
   Note: SAB This reaction represents the ATP driven secretion of glu from the cell.  It leaves out the vesicle because a compartment is not available for that. ATP demand is not known for sure stoichiometrically, but 1:1 H coupling ratio is assumed, which could translate to 3 gly/ATP.

26. Histamine secretion via secretory vesicle (ATP driven)
   H2O [cytosol] + ATP [cytosol] + histamium [cytosol] => ADP [cytosol] + H+ [cytosol] + phosphate [cytosol] + histamium [extracellular space]
   Genes: (SLC18A1) or (SLC18A2)
   Evidence: PMID 12827358, 15383652
   Note: SAB This reaction represents the ATP driven secretion of hista from the cell.  It leaves out the vesicle because that is not a compartment.  ATP:H ratio is assumed as 1:3 for vacuolar ATPase and substrate:h ratio is 1:2.  This gives a 3:2 ratio for substrate:ATP

27. H+/K+ gastric/non-gastric P-ATPase and ABC ATPase, EC 3.6.3.10
   H2O [cytosol] + ATP [cytosol] + potassium [extracellular space] => ADP [cytosol] + phosphate [cytosol] + H+ [extracellular space] + potassium [cytosol]
   Genes: ATP4A and ATP4B
   Evidence: PMID 2160952, 7900835
   Note: TV, RS (5/16/2005) This reaction are catalyzed by two classes of ATPase pumps (P-and ABC types)

28. Lipoate transport via sodium symport
   H2O [cytosol] + ATP [cytosol] + Sodium [extracellular space] + Lipoate [extracellular space] => ADP [cytosol] + H+ [cytosol] + phosphate [cytosol] + Sodium [cytosol] + Lipoate [cytosol]
   Genes: SLC5A6
   Evidence: PMID 10329687, 10334869, 12646417, 15561972, 9516450
   Note: _01-25-05 based on Wang et al., JBC, 1999,1 274(21), 14875-14888. IT 03-07-05:replaced IT: now based on  Balamurugan et al, 2005, Am J Physiol Renal Physiol, 288, F823-831,2005

29. metanephrine secretion via secretory vesicle (ATP driven)
   H2O [cytosol] + ATP [cytosol] + Metanephrine [cytosol] => ADP [cytosol] + H+ [cytosol] + phosphate [cytosol] + Metanephrine [extracellular space]
   Note: metanephrine vesicular, ATP dependent transport - no strict evidence for this mode, added by analogy to adrnl vesicular transport reaction (both catechols that must be secreted out of the cell). NJ

30. Na+/K+ exchanging ATPase, EC 3.6.3.9
   H2O [cytosol] + ATP [cytosol] + Sodium [cytosol] + potassium [extracellular space] => ADP [cytosol] + H+ [cytosol] + phosphate [cytosol] + Sodium [extracellular space] + potassium [cytosol]
   Genes: (ATP1B1 and ATP1A3) or (ATP1A2 and ATP1B4) or (ATP1B3 and ATP1A1) or (ATP1B1 and ATP1A4) or (ATP1B2 and ATP1A3) or (ATP1B2 and ATP1A1) or (ATP1B2 and ATP1A2) or (ATP1B1 and ATP1A1) or (ATP1B4 and ATP1A1) or (ATP1A4 and ATP1B4) or (ATP1B1 and ATP1A2)
   Evidence: PMID 10456317, 8833915, 9159180
   Note: AMF TDV (8/25/2005, stoichiometry changed)

31. Noradrenaline secretion via secretory vesicle (ATP driven)
   H2O [cytosol] + ATP [cytosol] + Norepinephrine [cytosol] => ADP [cytosol] + H+ [cytosol] + phosphate [cytosol] + Norepinephrine [extracellular space]
   Genes: (SLC18A1) or (SLC18A2)
   Evidence: PMID 12827358, 15383652
   Note: SAB This reaction represents the ATP driven secretion of nrpphr from the cell.  It leaves out the vesicle because that is not a compartment.  ATP:H ratio is assumed as 1:3 for vacuolar ATPase and substrate:h ratio is 1:2.  This gives a 3:2 ratio for substrate:ATP

32. phosphatidylcholine transporter
   H2O [cytosol] + ATP [cytosol] + Phosphatidylcholine [cytosol] => ADP [cytosol] + H+ [cytosol] + phosphate [cytosol] + Phosphatidylcholine [extracellular space]
   Genes: (ABCB4) or (ABCB4) or (ABCB4) or (ABCA1)
   Evidence: PMID 11826283, 7912658
   Note: for PC secretion into bile NJ

33. phosphatidylethanolamine flippase, EC 3.6.3.1
   H2O [cytosol] + ATP [cytosol] + phosphatidylethanolamine [extracellular space] => ADP [cytosol] + H+ [cytosol] + phosphate [cytosol] + phosphatidylethanolamine [cytosol]
   Genes: (ATP8A1) or (ATP10A) or (ABCB4)
   Evidence: PMID 10198212, 10856717, 11353404
   Note: See PMID: 10856717 - flippase activity NJ

34. Phylloquinone transport
   H2O [cytosol] + ATP [cytosol] + phylloquinone [extracellular space] => ADP [cytosol] + H+ [cytosol] + phosphate [cytosol] + phylloquinone [cytosol]

35. Pantothenate sodium symporter  II
   H2O [cytosol] + ATP [cytosol] + Sodium [extracellular space] + (R)-Pantothenate [extracellular space] => ADP [cytosol] + H+ [cytosol] + phosphate [cytosol] + Sodium [cytosol] + (R)-Pantothenate [cytosol]
   Genes: SLC5A6
   Evidence: PMID 10329687, 10334869, 12646417, 15561972, 9516450
   Note: _01-25-05 based on Wang et al., JBC, 1999,1 274(21), 14875-14888. IT 03-07-05:replaced IT: now based on  Balamurugan et al, 2005, Am J Physiol Renal Physiol, 288, F823-831,2005

36. prostaglandine E1 transport (ATP-dependent)
   H2O [cytosol] + ATP [cytosol] + prostaglandin E1(1-) [cytosol] => ADP [cytosol] + H+ [cytosol] + phosphate [cytosol] + prostaglandin E1(1-) [extracellular space]
   Genes: ABCC4
   Evidence: PMID 11447229, 12637526, 12835412

37. prostaglandine E2 transport (ATP-dependent)
   H2O [cytosol] + ATP [cytosol] + prostaglandin E2(1-) [cytosol] => ADP [cytosol] + H+ [cytosol] + phosphate [cytosol] + prostaglandin E2(1-) [extracellular space]
   Genes: ABCC4
   Evidence: PMID 11447229, 12637526, 12835412

38. phosphatidylserine flippase
   H2O [cytosol] + ATP [cytosol] + phosphatidylserine [extracellular space] => ADP [cytosol] + H+ [cytosol] + phosphate [cytosol] + phosphatidylserine [cytosol]
   Genes: (ATP8A1) or (ATP10A)
   Evidence: PMID 10198212, 10856717, 11353404
   Note: See PMID: 10856717 - flippase activity NJ

39. ABC bile acid transporter
   H2O [cytosol] + ATP [cytosol] + taurocholate [cytosol] => ADP [cytosol] + H+ [cytosol] + phosphate [cytosol] + taurocholate [extracellular space]
   Genes: ABCC3 or ABCB11 or ABCC3 or ABCC3 or ABCC11
   Evidence: PMID 9738950, 9806540, 9813153
   Note: for bile acid secretion into bile NJ

40. glucuronidated compound transport
   H2O [cytosol] + ATP [cytosol] + testosterone 3-glucosiduronic acid [cytosol] => ADP [cytosol] + H+ [cytosol] + phosphate [cytosol] + testosterone 3-glucosiduronic acid [extracellular space]
   Genes: ABCC1
   Note: for MDR transport NJ

41. ATP-binding Cassette (ABC) TCDB:3.A.1.208.9
   H2O [endoplasmic reticulum] + ATP [endoplasmic reticulum] + bis(beta-glucosyluronate)bilirubin [endoplasmic reticulum] => ADP [endoplasmic reticulum] + bis(beta-glucosyluronate)bilirubin [extracellular space] + H+ [endoplasmic reticulum] + phosphate [endoplasmic reticulum]
   Genes: ABCC3
   Evidence: PMID 16847695, 16983557

42. ATP-binding Cassette (ABC) TCDB:3.A.1.204.5
   H2O [endoplasmic reticulum] + ATP [endoplasmic reticulum] + cholesterol [endoplasmic reticulum] => ADP [endoplasmic reticulum] + H+ [endoplasmic reticulum] + phosphate [endoplasmic reticulum] + cholesterol [extracellular space]
   Genes: ABCG5 and ABCG8
   Evidence: PMID 15209530

43. ATP-binding Cassette (ABC) TCDB:3.A.1.208.2
   H2O [cytosol] + ATP [cytosol] + chenodeoxycholate [cytosol] => ADP [cytosol] + H+ [cytosol] + phosphate [cytosol] + chenodeoxycholate [extracellular space]
   Genes: ABCC2
   Evidence: PMID 14716480, 15209530, 15297262

44. Vesicular transport
   H2O [peroxisome] + ATP [peroxisome] + taurocholate [peroxisome] => H+ [peroxisome] + ADP [peroxisome] + phosphate [peroxisome] + taurocholate [extracellular space]
   Evidence: PMID 12663868, 14716480, 15209530, 15297262, 1599411, 17416343, 9068608

45. ATP-binding Cassette (ABC) TCDB:3.A.1.201.2
   H2O [cytosol] + ATP [cytosol] + glycochenodeoxycholate [cytosol] => ADP [cytosol] + H+ [cytosol] + phosphate [cytosol] + glycochenodeoxycholate [extracellular space]
   Genes: ABCB11
   Evidence: PMID 14716480, 15209530, 15297262, 1599411, 17416343, 9068608

46. ATP-binding Cassette (ABC) TCDB:3.A.1.201.2
   H2O [cytosol] + ATP [cytosol] + taurochenodeoxycholate [cytosol] => ADP [cytosol] + H+ [cytosol] + phosphate [cytosol] + taurochenodeoxycholate [extracellular space]
   Genes: ABCB11
   Evidence: PMID 15297262, 17416343

47. Vesicular transport
   H2O [peroxisome] + ATP [peroxisome] + taurochenodeoxycholate [peroxisome] => H+ [peroxisome] + ADP [peroxisome] + phosphate [peroxisome] + taurochenodeoxycholate [extracellular space]
   Evidence: PMID 15297262, 17416343

48. ATP Exporter (ATP-E) TCDB:9.A.6.1.1
   ATP [cytosol] <=> ATP [extracellular space]
   Evidence: PMID 10913128, 11147574, 11557556, 12269403, 14613890, 15210701, 15958381, 17124168, 179827, 18697206, 3031070, 3244197, 9305892

49. Active transport
   H2O [cytosol] + ATP [cytosol] + sulfate [cytosol] => ADP [cytosol] + H+ [cytosol] + phosphate [cytosol] + sulfate [extracellular space]
   Evidence: PMID 15297262

50. ATP-binding Cassette (ABC) TCDB:3.A.1.211.1
   H2O [cytosol] + ATP [cytosol] + arachidonate [cytosol] => ADP [cytosol] + H+ [cytosol] + phosphate [cytosol] + arachidonate [extracellular space]
   Genes: ABCA1
   Evidence: PMID 16858612

51. ATP-binding Cassette (ABC) TCDB:3.A.1.211.1
   H2O [cytosol] + ATP [cytosol] + Hexadecanoate (n-C16:0) [cytosol] => ADP [cytosol] + H+ [cytosol] + phosphate [cytosol] + Hexadecanoate (n-C16:0) [extracellular space]
   Genes: ABCA1
   Evidence: PMID 16858612

52. uptake of Hexadecanoate by the enterocytes, EC 6.2.1.3
   ATP [cytosol] + CoA [cytosol] + Hexadecanoate (n-C16:0) [extracellular space] => AMP [cytosol] + Diphosphate [cytosol] + Palmitoyl-CoA (n-C16:0CoA) [cytosol]
   Genes: SLC27A4
   Evidence: PMID 10518211, 20086080, 12856180
   Note: major intestinal fatty acid transport protein, may also act in co-ordination with acyl co-A synthetase. The transport is ATP driven, further the transporter itself has fatty acid activating enzymic properties (PMID: 12856180).

53. ATP-binding Cassette (ABC) TCDB:3.A.1.211.1
   H2O [cytosol] + ATP [cytosol] + octadecenoate (n-C18:1) [cytosol] => ADP [cytosol] + H+ [cytosol] + phosphate [cytosol] + octadecenoate (n-C18:1) [extracellular space]
   Genes: ABCA1
   Evidence: PMID 16858612

54. uptake of octadecenoate by the enterocytes
   ATP [cytosol] + CoA [cytosol] + octadecenoate (n-C18:1) [extracellular space] => AMP [cytosol] + Diphosphate [cytosol] + Octadecenoyl-CoA (n-C18:1CoA) [cytosol]
   Genes: SLC27A4
   Evidence: PMID 10518211, 20086080, 12856180
   Note: major intestinal fatty acid transport protein, may also act in co-ordination with acyl co-A synthetase. The transport is ATP driven, further the transporter itself has fatty acid activating enzymic properties (PMID: 12856180).

55. ATP-binding Cassette (ABC) TCDB:3.A.1.211.1
   H2O [cytosol] + ATP [cytosol] + stearidonic acid C18:4, n-3 [cytosol] => ADP [cytosol] + H+ [cytosol] + phosphate [cytosol] + stearidonic acid C18:4, n-3 [extracellular space]
   Genes: ABCA1
   Evidence: PMID 16858612

56. ATP-binding Cassette (ABC) TCDB:3.A.1.211.1
   H2O [cytosol] + ATP [cytosol] + linoleate [cytosol] => ADP [cytosol] + H+ [cytosol] + phosphate [cytosol] + linoleate [extracellular space]
   Genes: ABCA1
   Evidence: PMID 16858612

57. uptake of linoleic acid by the enterocytes
   ATP [cytosol] + CoA [cytosol] + linoleate [extracellular space] => AMP [cytosol] + Diphosphate [cytosol] + linoleic coenzyme A [cytosol]
   Genes: SLC27A4
   Evidence: PMID 10518211, 20086080, 12856180
   Note: major intestinal fatty acid transport protein, may also act in co-ordination with acyl co-A synthetase. The transport is ATP driven, further the transporter itself has fatty acid activating enzymic properties (PMID: 12856180).

58. ATP-binding Cassette (ABC) TCDB:3.A.1.211.1
   H2O [cytosol] + ATP [cytosol] + elaidate [cytosol] => ADP [cytosol] + H+ [cytosol] + phosphate [cytosol] + elaidate [extracellular space]
   Genes: ABCA1
   Evidence: PMID 16858612

59. ATP-binding Cassette (ABC) TCDB:3.A.1.211.1
   H2O [cytosol] + ATP [cytosol] + gamma-linolenate [cytosol] => ADP [cytosol] + H+ [cytosol] + phosphate [cytosol] + gamma-linolenate [extracellular space]
   Genes: ABCA1
   Evidence: PMID 16858612

60. ATP-binding Cassette (ABC) TCDB:3.A.1.211.1
   H2O [cytosol] + ATP [cytosol] + alpha-linolenate [cytosol] => ADP [cytosol] + H+ [cytosol] + phosphate [cytosol] + alpha-linolenate [extracellular space]
   Genes: ABCA1
   Evidence: PMID 16858612

61. ATP-binding Cassette (ABC) TCDB:3.A.1.211.1
   H2O [cytosol] + ATP [cytosol] + lignocerate [cytosol] => ADP [cytosol] + H+ [cytosol] + phosphate [cytosol] + lignocerate [extracellular space]
   Genes: ABCA1
   Evidence: PMID 16858612

62. ATP-binding Cassette (ABC) TCDB:3.A.1.211.1
   H2O [cytosol] + ATP [cytosol] + Hexadecenoate (n-C16:1) [cytosol] => ADP [cytosol] + H+ [cytosol] + phosphate [cytosol] + Hexadecenoate (n-C16:1) [extracellular space]
   Genes: ABCA1
   Evidence: PMID 16858612

63. ATP-binding Cassette (ABC) TCDB:3.A.1.211.1
   H2O [cytosol] + ATP [cytosol] + dihomo-gamma-linolenic acid (n-6) [cytosol] => ADP [cytosol] + H+ [cytosol] + phosphate [cytosol] + dihomo-gamma-linolenic acid (n-6) [extracellular space]
   Genes: ABCA1
   Evidence: PMID 16858612

64. ATP-binding Cassette (ABC) TCDB:3.A.1.211.1
   H2O [cytosol] + ATP [cytosol] + GM4-pool [cytosol] => ADP [cytosol] + 2 H+ [cytosol] + phosphate [cytosol] + GM4-pool [extracellular space]
   Genes: ABCA1
   Evidence: PMID 16858612 Closed in the default model.

65. ATP-binding Cassette (ABC) TCDB:3.A.1.211.1
   H2O [cytosol] + ATP [cytosol] + caprate [cytosol] => ADP [cytosol] + H+ [cytosol] + phosphate [cytosol] + caprate [extracellular space]
   Genes: ABCA1
   Evidence: PMID 16858612

66. ATP-binding Cassette (ABC) TCDB:3.A.1.211.1
   H2O [cytosol] + ATP [cytosol] + laurate [cytosol] => ADP [cytosol] + H+ [cytosol] + phosphate [cytosol] + laurate [extracellular space]
   Evidence: PMID 16858612

67. ATP-binding Cassette (ABC) TCDB:3.A.1.211.1
   H2O [cytosol] + ATP [cytosol] + tetradecanoate (n-C14:0) [cytosol] => ADP [cytosol] + H+ [cytosol] + phosphate [cytosol] + tetradecanoate (n-C14:0) [extracellular space]
   Genes: ABCA1
   Evidence: PMID 16858612

68. uptake of uptake of Hexadecanoate by the enterocytes by the enterocytes
   ATP [cytosol] + CoA [cytosol] + tetradecanoate (n-C14:0) [extracellular space] => AMP [cytosol] + Diphosphate [cytosol] + Tetradecanoyl-CoA (n-C14:0CoA) [cytosol]
   Evidence: PMID 10518211, 20086080, 12856180

69. ATP-binding Cassette (ABC) TCDB:3.A.1.208.15
   H2O [cytosol] + ATP [cytosol] + Reduced glutathione [cytosol] => ADP [cytosol] + H+ [cytosol] + phosphate [cytosol] + Reduced glutathione [extracellular space]
   Genes: ABCC5
   Evidence: PMID 16858612

70. ATP-binding Cassette (ABC) TCDB:3.A.1.208.15
   H2O [cytosol] + ATP [cytosol] + glutathionyl-leuc4 [cytosol] => ADP [cytosol] + 2 H+ [cytosol] + phosphate [cytosol] + glutathionyl-leuc4 [extracellular space]
   Genes: ABCC5
   Evidence: PMID 16858612 Closed in the default model.

71. ATP-binding Cassette (ABC) TCDB:3.A.1.208.15
   H2O [cytosol] + ATP [cytosol] + S-glutathionyl-2-4-dinitrobenzene [cytosol] => ADP [cytosol] + 2 H+ [cytosol] + phosphate [cytosol] + S-glutathionyl-2-4-dinitrobenzene [extracellular space]
   Genes: ABCC5
   Evidence: PMID 16858612 Closed in the default model.

72. ATP-binding Cassette (ABC) TCDB:3.A.1.208.15
   H2O [cytosol] + ATP [cytosol] + S-glutathionyl-ethacrynic-acid [cytosol] => ADP [cytosol] + 2 H+ [cytosol] + phosphate [cytosol] + S-glutathionyl-ethacrynic-acid [extracellular space]
   Genes: ABCC5
   Evidence: PMID 16858612 Closed in the default model.

73. ATP-binding Cassette (ABC) TCDB:3.A.1.208.7
   H2O [cytosol] + ATP [cytosol] + Urate [cytosol] => ADP [cytosol] + H+ [cytosol] + phosphate [cytosol] + Urate [extracellular space]
   Genes: ABCC4
   Evidence: PMID 16586096

74. transport of L-Ascorbate by SVCT1 or SVCT2 transporter
   H2O [cytosol] + ATP [cytosol] + 2 Sodium [extracellular space] + L-ascorbate [extracellular space] => ADP [cytosol] + H+ [cytosol] + phosphate [cytosol] + 2 Sodium [cytosol] + L-ascorbate [cytosol]
   Genes: SLC23A1 or SLC23A2
   Evidence: PMID 18094143, 11396616, 17222174
   Note: SVCT1 and SVCT2 differ in their tissue distribution, SVCT1 is more ubiquitously expressed, where as SVCT1 is confined to intestine, liver and kidney. The Na+ symport transport is energized by Na+/K+ ATPase, therefore its a secondary active transport ( G.F.M. Ball (2006) Vitamins their role in the human body, Blackwell publishing, chapter 19, page 395-398). Vitamin C is absorbed only in ascorbate form, can be oxidized into dehydroascorbate, and can then enter the blood stream (Sareen S. Gropper, Jack L. Smith, James L. Groff (2009) Advanced nutrition and human metabolism, Wadsworth cengage lear

75. transport of D-Galactose from extracellular space to cytosol of mucosal cells in small intestine
   H2O [cytosol] + ATP [cytosol] + 2 Sodium [extracellular space] + D-Galactose [extracellular space] => ADP [cytosol] + H+ [cytosol] + phosphate [cytosol] + 2 Sodium [cytosol] + D-Galactose [cytosol]
   Genes: SLC5A1
   Evidence: PMID 20522896, 14642859, 17468205, 7730974
   Note: SGLT-1 can also transport sugars coupled with H+ instead of Na+, under conditions of decreased extra-cellular ph. However, the affinity for glucose decreases with H+ coupled transport. (PMID: 17468205). The transport system is energized by Na/K ATPase activity (PMID: 7730974, Journal of animal science (2001) volume 79, (E suppl) E59:E72). Reversible transport for SGLT-1 has been suggested in a 6-state model in PMCID: PMC3000923.

76. transport of D-glucose from extracellular space to cytosol of mucosal cells in small intestine
   H2O [cytosol] + ATP [cytosol] + 2 Sodium [extracellular space] + D-glucose [extracellular space] => ADP [cytosol] + H+ [cytosol] + phosphate [cytosol] + 2 Sodium [cytosol] + D-glucose [cytosol]
   Genes: SLC5A1
   Evidence: PMID 20522896, 14642859, 17468205, 7730974
   Note: SGLT-1 can also transport sugars coupled with H+ instead of Na+, under conditions of decreased extra-cellular ph. However, the affinity for glucose decreases with H+ coupled transport. (PMID: 17468205). The transport system is energized by Na/K ATPase activity (PMID: 7730974, Journal of animal science (2001) volume 79, (E suppl) E59:E72). Reversible transport for SGLT-1 has been suggested in a 6-state model in PMCID: PMC3000923.

77. thiamine exit from the neterocytes
   H2O [cytosol] + ATP [cytosol] + Thiamin [cytosol] => ADP [cytosol] + H+ [cytosol] + phosphate [cytosol] + Thiamin [extracellular space]
   Evidence: PMID 10964259, 8254515, 12645798
   Note: thiamine exit from the enterocytes, depends on sodium and energy mediated by Na/K ATPase. Thiamine exit is directly coupled to ATP hydrolysis (PMID: 12645798).

78. efflux of alpha-Tocopherol into the lyphatics in chylomicrons
   H2O [cytosol] + ATP [cytosol] + (+)-alpha-tocopherol [cytosol] => ADP [cytosol] + H+ [cytosol] + phosphate [cytosol] + (+)-alpha-tocopherol [extracellular space]
   Genes: ABCA1
   Evidence: PMID 15213020, 17320165
   Note: ATP binding cassete required for efflux of the vitamin E into the lymph form the enterocytes.

79. Uptake of arachidate by the enterocytes
   ATP [cytosol] + CoA [cytosol] + arachidate [extracellular space] => AMP [cytosol] + Diphosphate [cytosol] + arachidyl coenzyme A [cytosol]
   Evidence: PMID 10518211, 20086080, 12856180

80. Biotin transport via sodium symport
   H2O [cytosol] + ATP [cytosol] + 2 Sodium [extracellular space] + Biotin [extracellular space] => ADP [cytosol] + H+ [cytosol] + phosphate [cytosol] + 2 Sodium [cytosol] + Biotin [cytosol]
   Genes: SLC5A6

81. uptake of octadecanoate (n-C18:0) by the enterocytes, EC 6.2.1.3
   ATP [cytosol] + CoA [cytosol] + octadecanoate (n-C18:0) [extracellular space] => AMP [cytosol] + Diphosphate [cytosol] + Stearoyl-CoA (n-C18:0CoA) [cytosol]
   Evidence: PMID 10518211, 20086080, 12856180

82. Pantothenate sodium symporter  II
   H2O [cytosol] + ATP [cytosol] + 2 Sodium [extracellular space] + (R)-Pantothenate [extracellular space] => ADP [cytosol] + H+ [cytosol] + phosphate [cytosol] + 2 Sodium [cytosol] + (R)-Pantothenate [cytosol]
   Genes: SLC5A6

83. Phosphopantetheine Adenylyltransferase, Extracellular, EC 2.7.7.3
   H+ + ATP + Pantetheine 4'-phosphate <=> Diphosphate + Dephospho-CoA  (extracellular space)

84. uptake of Rtotal2 by enterocytes
   ATP [cytosol] + CoA [cytosol] + R total 2 position [extracellular space] => AMP [cytosol] + Diphosphate [cytosol] + R total 2 coenzyme A [cytosol]
   Genes: SLC27A4
   Evidence: PMID 10518211, 20086080, 12856180
   Note: major intestinal fatty acid transport protein, may also act in co-ordination with acyl co-A synthetase. The transport is ATP driven, further the transporter itself has fatty acid activating enzymic properties (PMID: 12856180).

85. uptake of Rtotal3 by enterocytes
   ATP [cytosol] + CoA [cytosol] + R total 3 position [extracellular space] => AMP [cytosol] + Diphosphate [cytosol] + R total 3 Coenzyme A [cytosol]
   Genes: SLC27A4
   Evidence: PMID 10518211, 20086080, 12856180
   Note: major intestinal fatty acid transport protein, may also act in co-ordination with acyl co-A synthetase. The transport is ATP driven, further the transporter itself has fatty acid activating enzymic properties (PMID: 12856180).

86. uptake of Rtotal by enterocytes
   ATP [cytosol] + CoA [cytosol] + R total [extracellular space] => AMP [cytosol] + Diphosphate [cytosol] + R total Coenzyme A [cytosol]
   Genes: SLC27A4
   Evidence: PMID 10518211, 20086080, 12856180
   Note: major intestinal fatty acid transport protein, may also act in co-ordination with acyl co-A synthetase. The transport is ATP driven, further the transporter itself has fatty acid activating enzymic properties (PMID: 12856180).

87. riboflavin transport (ATP dependent)
   H2O [cytosol] + ATP [cytosol] + Riboflavin [extracellular space] => ADP [cytosol] + H+ [cytosol] + phosphate [cytosol] + Riboflavin [cytosol]
   Genes: SLC52A3
   Evidence: PMID 8304455
   Note: _01-25-05 IT based on SAid et al., 1994, Am. Physiol. Soc., G15-G21.

88. release of riboflavin into the portal blood.
   H2O [cytosol] + ATP [cytosol] + Riboflavin [cytosol] => ADP [cytosol] + H+ [cytosol] + phosphate [cytosol] + Riboflavin [extracellular space]
   Genes: SLC52A2 or SLC52A1
   Evidence: PMID 21854757, 20463145
   Note: both entry and exit of riboflavin from the enterocytes in energy dependant and Na+ independant. Carrier protein mediated.

Subsystem: Transport, extracellular